Lactobacillus plantarum strain SF15C (Tjmoutinho/Lactobacillus): beta-Alanine metabolism
Organism: Lactiplantibacillus plantarum
4 reactions and 4 genes.
The model file names no subsystems; reactions are grouped by the subsystem or pathway that their identifiers have in BiGG, VMH, KEGG or MetaCyc, so a group may be only a fragment of its pathway.

1. N-Acetyl-beta-alanine amidohydrolase (rxn00658_c), EC 3.5.1.21
   H2O + N-Acetyl-beta-alanine <=> Acetate + beta-Alanine  (cytosol)
   Genes: 1590_._595_._peg_._1746

2. 3-aminopropanal:NAD+ oxidoreductase (rxn00653_c), EC 1.2.1.-, 1.2.1.19, 1.2.1.3
   NADH + 2 H+ + beta-Alanine <=> H2O + NAD + 3-Aminopropanal  (cytosol)
   Genes: 1590_._595_._peg_._2947

3. beta-alanyl-CoA ammonia-lyase (acryloyl-CoA-forming) (rxn02182_c), EC 4.3.1.6
   beta-Alanyl-CoA <=> NH3 + Acrylyl-CoA  (cytosol)
   Genes: 1590_._595_._peg_._403

4. L-aspartate 1-carboxy-lyase (beta-alanine-forming) (rxn00346_c), EC 4.1.1.11, 4.1.1.15
   L-Aspartate + H+ => CO2 + beta-Alanine  (cytosol)
   Genes: 1590_._595_._peg_._317